One subsystem of EMBL GEMs Timonella senegalensis JC301, a genome-scale metabolic model of Timonella senegalensis JC301: 34 reactions and 19 genes.
The model file names no subsystems; reactions are grouped by the subsystem or pathway that their identifiers have in BiGG, VMH, KEGG or MetaCyc, so a group may be only a fragment of its pathway.

1. 4 aminobutyrate reversible transport in via proton symport
   4-Aminobutanoate [extracellular space] + H+ [extracellular space] ⇌ 4-Aminobutanoate [cytosol] + H+ [cytosol]
   Genes: WP_040594946.1

2. Acetaldehyde reversible transport
   Acetaldehyde [extracellular space] ⇌ Acetaldehyde [cytosol]
   Genes: none (spontaneous)

3. L alanine reversible transport via proton symport
   L-Alanine [extracellular space] + H+ [extracellular space] ⇌ L-Alanine [cytosol] + H+ [cytosol]
   Genes: WP_019147668.1

4. L arganine reversible transport via proton symport
   L-Arginine [extracellular space] + H+ [extracellular space] → L-Arginine [cytosol] + H+ [cytosol]
   Genes: WP_019146842.1

5. ARGtiDF
   L-Arginine [extracellular space] ⇌ L-Arginine [cytosol]
   Genes: WP_019146842.1

6. Benzoate transport (diffusion)
   Benzoate [extracellular space] ⇌ Benzoate [cytosol]
   Genes: none (spontaneous)

7. CO2 transporter via diffusion
   CO2 [extracellular space] ⇌ CO2 [cytosol]
   Genes: none (spontaneous)

8. Cytidine transport in via sodium symport
   Cytidine [extracellular space] + Sodium [extracellular space] → Cytidine [cytosol] + Sodium [cytosol]

9. M-diaminopimelic acid ABC transport
   ATP [cytosol] + H2O [cytosol] + Meso-2,6-Diaminoheptanedioate [extracellular space] → Meso-2,6-Diaminoheptanedioate [cytosol] + ADP [cytosol] + H+ [cytosol] + Phosphate [cytosol]

10. Deoxyribose transport via ABC system
   ATP [cytosol] + H2O [cytosol] + Deoxyribose [extracellular space] → ADP [cytosol] + H+ [cytosol] + Phosphate [cytosol] + Deoxyribose [cytosol]

11. Deoxyuridine transport in via proton symport
   Deoxyuridine [extracellular space] + H+ [extracellular space] → Deoxyuridine [cytosol] + H+ [cytosol]

12. Formate transport via diffusion
   Formate [extracellular space] ⇌ Formate [cytosol]

13. Glyceraldehyde facilitated diffusion
   D-Glyceraldehyde [extracellular space] ⇌ D-Glyceraldehyde [cytosol]
   Genes: WP_019146879.1

14. Glycerol transport via channel
   Glycerol [cytosol] ⇌ Glycerol [extracellular space]
   Genes: WP_019146879.1

15. Glycine reversible transport via proton symport
   Glycine [extracellular space] + H+ [extracellular space] ⇌ Glycine [cytosol] + H+ [cytosol]
   Genes: WP_019147668.1

16. Guanine reversible transport via proton symport
   Guanine [extracellular space] + H+ [extracellular space] → Guanine [cytosol] + H+ [cytosol]
   Genes: WP_040595133.1

17. H2O transport via diffusion
   H2O [extracellular space] ⇌ H2O [cytosol]
   Genes: none (spontaneous)

18. H2St
   Hydrogen sulfide [extracellular space] ⇌ Hydrogen sulfide [cytosol]
   Genes: none (spontaneous)

19. Hypoxanthine reversible transport via proton symport
   H+ [extracellular space] + Hypoxanthine [extracellular space] → H+ [cytosol] + Hypoxanthine [cytosol]
   Genes: WP_040595133.1

20. Potassium reversible transport  via proton symport
   H+ [extracellular space] + Potassium [extracellular space] → H+ [cytosol] + Potassium [cytosol]
   Genes: WP_040595319.1 or WP_081581310.1 or (WP_019146846.1 and WP_081581310.1)

21. L lysine reversible transport via proton symport
   H+ [extracellular space] + L-Lysine [extracellular space] → H+ [cytosol] + L-Lysine [cytosol]
   Genes: WP_019147338.1

22. LYStiDF
   L-Lysine [extracellular space] ⇌ L-Lysine [cytosol]
   Genes: WP_019146842.1

23. Melibiose transport in via symport
   H+ [extracellular space] + Melibiose [extracellular space] → H+ [cytosol] + Melibiose [cytosol]
   Genes: WP_019148268.1

24. Sodium proton antiporter  HNA is 11
   Sodium [cytosol] + H+ [extracellular space] → H+ [cytosol] + Sodium [extracellular space]
   Genes: WP_019147511.1 or WP_019147513.1 or WP_019147516.1 or WP_019147969.1 or WP_040594799.1 or WP_081581334.1

25. Ammonia reversible transport
   Ammonium [extracellular space] ⇌ Ammonium [cytosol]
   Genes: WP_019148597.1 (can also be spontaneous)

26. NMN permease
   NMN [extracellular space] → NMN [cytosol]
   Genes: WP_019149105.1

27. O2 transport  diffusion
   O2 [extracellular space] ⇌ O2 [cytosol]
   Genes: none (spontaneous)

28. Phosphate reversible transport via symport
   H+ [extracellular space] + Phosphate [extracellular space] ⇌ H+ [cytosol] + Phosphate [cytosol]
   Genes: WP_019149184.1

29. Thymidine transport in via sodium symport
   Sodium [extracellular space] + Thymidine [extracellular space] → Sodium [cytosol] + Thymidine [cytosol]

30. Thiamine transport in via proton symport
   H+ [extracellular space] + Thiamin [extracellular space] → H+ [cytosol] + Thiamin [cytosol]

31. Urea transport via facilitate diffusion
   Urea [extracellular space] ⇌ Urea [cytosol]
   Genes: WP_019146879.1

32. Xanthosine transport in via proton symport
   H+ [extracellular space] + Xanthosine [extracellular space] ⇌ H+ [cytosol] + Xanthosine [cytosol]

33. Ornithine transport via diffusion
   Ornithine [extracellular space] ⇌ Ornithine [cytosol]
   Genes: WP_019146842.1

34. Putrescine/ornithine antiporter
   Ornithine [cytosol] + Putrescine [extracellular space] ⇌ Putrescine [cytosol] + Ornithine [extracellular space]

Subsystem: Transport, extracellular